Gut microbiome atlas model msp_0710: Taurine and hypotaurine metabolism
Organism: [Bacteroides] sp. CAG:927 (metagenomic species pangenome msp_0710)
4 reactions.
The model file names no subsystems; reactions are grouped by the subsystem or pathway that their identifiers have in BiGG, VMH, KEGG or MetaCyc, so a group may be only a fragment of its pathway.

1. Acetyl-CoA:orthophosphate acetyltransferase (rxn00173), EC 2.3.1.8
   Phosphate + Acetyl-CoA + H+ <=> CoA + Acetylphosphate  (cytosol)

2. ATP:acetate phosphotransferase (rxn00225), EC 2.7.2.1, 2.7.2.15
   ADP + Acetylphosphate => ATP + Acetate + H+  (cytosol)

3. 3-Sulfoalanine carboxy-lyase (rxn01231), EC 4.1.1.15, 4.1.1.29
   H+ + L-Cysteate => CO2 + Taurine  (cytosol)

4. 3-Sulfino-L-alanine carboxy-lyase (rxn01784), EC 4.1.1.15, 4.1.1.29
   H+ + 3-Sulfinoalanine => CO2 + Hypotaurine  (cytosol)